Glyoxylate Metabolism in Sphingomonas wittichii YR128
Subsystem of EMBL GEMs Sphingomonas wittichii YR128, a genome-scale metabolic model of Sphingomonas wittichii YR128. It holds 3 reactions and 2 genes.
The model file names no subsystems; reactions are grouped by the subsystem or pathway that their identifiers have in BiGG, VMH, KEGG or MetaCyc, so a group may be only a fragment of its pathway.

1. Glycerate kinase (GLYCK), EC 2.7.1.31
   ATP + (R)-Glycerate → 3-Phospho-D-glycerate + ADP + H+  (cytosol)
   Genes: WP_081912202.1

2. Glycolate dehydrogenase (NAD) (GLYCLTDx), EC 1.1.1.79
   Glyoxylate + H+ + NADH → Glycolate + NAD+  (cytosol)
   Genes: WP_037527354.1

3. Glycolate dehydrogenase (NADP) (GLYCLTDy), EC 1.1.1.79
   Glyoxylate + H+ + NADPH → Glycolate + NADP+  (cytosol)
   Genes: WP_037527354.1

Genes: WP_081912202.1, WP_037527354.1